Glutathione metabolism in Chlamydia psittaci GR9
Subsystem of Path2Models BMID000000142051, a genome-scale metabolic model of Chlamydia psittaci GR9. It holds 4 reactions and 3 genes.
The model assigns no subsystems; reactions are grouped by the KEGG pathway of their KEGG reaction, so a group may be only a fragment of its pathway. Arrows are two-way because the pipeline did not curate directions.

- CO(2) + D-ribulose 5-phosphate(2-) + NADPH <-> 6-phosphonatooxy-D-gluconate + NADP(+) in the intracellular. 6-phospho-D-gluconate:NADP+ 2-oxidoreductase (decarboxylating) (EC 1.1.1.-, 1.1.1.44), encoded by B598_0478. KEGG R01528.
- H(+) + 6-O-phosphono-D-glucono-1,5-lactone + NADPH <-> NADP(+) + beta-D-glucose 6-phosphate(2-) in the intracellular. D-glucose-6-phosphate:NADP+ 1-oxidoreductase (EC 1.1.1.49), encoded by B598_0592. KEGG R00835, R02736.
- H2O + L-cysteinylglycine <-> glycine + L-cysteine zwitterion in the intracellular. L-cysteinylglycine dipeptidase (EC 3.4.11.1, 3.4.11.2, 3.4.11.23, 3.4.13.-, 3.4.13.18, 3.4.13.3), encoded by B598_0451. KEGG R00899.
- H2O + R-S-Cysteinylglycine <-> S-alkyl-L-cysteine + glycine in the intracellular. R04951 (EC 3.4.11.1, 3.4.11.2, 3.4.11.23, 3.4.13.-), encoded by B598_0451. KEGG R04951.